One subsystem of AGORA2 Streptococcus agalactiae GB00219, a genome-scale metabolic model of Streptococcus agalactiae GB00219, version 2.01: 5 reactions and 6 genes.

1. Glycoaldehyde:CO2 ligase, EC 4.1.1.40
   Carbon dioxide + glycolaldehyde -> proton + 3-hydroxypyruvate  (cytosol)
   Genes: QOR44_RS02390 [WP_000660666.1] or SAG0317_RS17570

2. hydroxypyruvate isomerase, EC 5.3.1.22
   3-hydroxypyruvate <-> 2-Hydroxy-3-oxopropanoate  (cytosol)
   Genes: WP_000686152.1 or lacA [WP_000152527.1]

3. Glyoxylate Oxidase
   glyoxylate + Water + Nicotinamide adenine dinucleotide -> 2 proton + Nicotinamide adenine dinucleotide - reduced + oxalate(2-)  (cytosol)
   Genes: WP_000323650.1

4. Glycolate dehydrogenase (NAD), EC 1.1.1.26
   glyoxylate + proton + Nicotinamide adenine dinucleotide - reduced -> glycolate + Nicotinamide adenine dinucleotide  (cytosol)
   Genes: (SAG0317_RS11435 and SAG0317_RS11435) or SAG0317_RS11435

5. Glycolate Dehydrogenase (NADP), EC 1.1.1.79
   glyoxylate + proton + Nicotinamide adenine dinucleotide phosphate - reduced -> glycolate + Nicotinamide adenine dinucleotide phosphate  (cytosol)
   Genes: SAG0317_RS11435 and SAG0317_RS11435

Genes: QOR44_RS02390, SAG0317_RS17570, WP_000323650.1, SAG0317_RS11435, WP_000686152.1, lacA

Subsystem: Glyoxylate and dicarboxylate metabolism